Glutathione metabolism in Homo sapiens
Subsystem of blankName (saracardoso/Metabolic_Models), a genome-scale metabolic model of Homo sapiens. It holds 17 reactions and 33 genes.

1. MAR03933, EC 1.1.1.284
   formylglutathione + H+ + NADH <-> hydroxymethylglutathione + NAD+  (cytosol)
   Genes: ADH5
   Evidence: PMID 18288723

2. MAR03937, EC 3.1.2.12
   formylglutathione + H2O -> formate + GSH + H+  (cytosol)
   Genes: ESD
   Evidence: PMID 18288723

3. MAR04116, EC 1.11.1.9, 1.11.1.15
   2 GSH + H2O2 -> GSSG + 2 H2O  (cytosol)
   Genes: GPX7 or PRDX1 or PRDX6 or PRDX5 or GPX8 or PRDX3 or GPX4 or PRDX2 or GPX2 or GPX6 or GPX3 or GPX5 or GPX1
   Evidence: PMID 12427732, 2229017, 25178, 28781, 4209402, 6882790, 7437054 Closed in the default model.

4. MAR03868, EC 1.8.1.7
   GSSG + H+ + NADH -> 2 GSH + NAD+  (cytosol)
   Genes: GSR
   Evidence: PMID 10781871, 12821209, 237878, 31912, 4380255, 8981046, 9621574 Closed in the default model.

5. MAR04175, EC 2.3.2.2, 3.4.11.4
   GSH + H2O -> cys-gly + glutamate  (cytosol)
   Genes: GGT5 or GGT1 or GGTLC2 or GGT7 or GGT2P or GGT6 or GGTLC3
   Evidence: PMID 1968061, 3511062 Closed in the default model.

6. MAR04328, EC 3.4.11.1, 3.4.11.2
   cys-gly + H2O -> cysteine + glycine  (cytosol)
   Genes: LAP3 or NPEPPS or ANPEP
   Evidence: PMID 16189153, 9751082 Closed in the default model.

7. MAR04324, EC 6.3.2.2
   ATP + cysteine + glutamate -> ADP + gamma-glutamyl-cysteine + H+ + Pi  (cytosol)
   Genes: GCLC and GCLM
   Evidence: PMID 10218110, 10978506

8. MAR04326, EC 6.3.2.3
   ATP + gamma-glutamyl-cysteine + glycine -> ADP + GSH + H+ + Pi  (cytosol)
   Genes: GSS
   Evidence: PMID 10978506, 11080313, 2888673 Closed in the default model.

9. MAR08769, EC 2.3.2.2
   alanine [cytosol] + GSH [cytosol] -> (5-L-glutamyl)-L-amino acid [extracellular] + cys-gly [extracellular]
   Genes: GGT5 or GGT1 or GGTLC2 or GGT7 or GGT2P or GGTLC1 or GGT6

10. MAR08770, EC 2.3.2.4
   (5-L-glutamyl)-L-amino acid [extracellular] -> 5-oxoproline [cytosol] + alanine [cytosol]
   Genes: GGCT or GGACT

11. MAR03889, EC 3.5.2.9
   5-oxoproline + ATP + 2 H2O -> ADP + glutamate + H+ + Pi  (cytosol)
   Genes: OPLAH
   Evidence: PMID 10078874, 9516961 Closed in the default model.

12. MAR04329, EC 3.4.11.1, 3.4.11.2
   cys-gly + H2O -> cysteine + glycine  (extracellular)
   Genes: LAP3 or NPEPPS or ANPEP
   Evidence: PMID 16189153, 9751082 Closed in the default model.

13. MAR04708, EC 2.3.2.4
   gamma-glutamyl-cysteine -> 5-oxoproline + cysteine  (cytosol)
   Genes: GGCT or GGACT
   Evidence: PMID 6137189 Closed in the default model.

14. MAR04120, EC 1.11.1.9, 1.11.1.15
   2 GSH + H2O2 -> GSSG + 2 H2O  (extracellular)
   Genes: GPX7 or PRDX1 or PRDX6 or PRDX5 or GPX8 or PRDX3 or GPX4 or PRDX2 or GPX2 or GPX6 or GPX3 or GPX5 or GPX1
   Evidence: PMID 12427732, 2229017, 25178, 28781, 4209402, 6882790, 7437054

15. MAR04176, EC 2.3.2.2, 3.4.11.4
   GSH + H2O -> cys-gly + glutamate  (extracellular)
   Genes: GGT5 or GGT1 or GGTLC2 or GGT7 or GGT2P or GGT6 or GGTLC3
   Evidence: PMID 1968061, 3511062 Closed in the default model.

16. MAR03869, EC 1.8.1.7
   GSSG + H+ + NADH -> 2 GSH + NAD+  (mitochondria)
   Genes: GSR
   Evidence: PMID 10781871, 12821209, 237878, 31912, 4380255, 8981046, 9621574

17. MAR04121, EC 1.11.1.9, 1.11.1.15
   2 GSH + H2O2 -> GSSG + 2 H2O  (mitochondria)
   Genes: GPX7 or PRDX1 or PRDX6 or PRDX5 or GPX8 or PRDX3 or GPX4 or PRDX2 or GPX2 or GPX6 or GPX3 or GPX5 or GPX1
   Evidence: PMID 12427732, 2229017, 25178, 28781, 4209402, 6882790, 7437054 Closed in the default model.

Genes: GSR, OPLAH, ADH5, ESD, GPX7, PRDX1, PRDX6, PRDX5, GPX8, PRDX3, GPX4, PRDX2, GPX2, GPX6, GPX3, GPX5, GPX1, GGT5, GGT1, GGTLC2, GGT7, GGT2P, GGT6, GGTLC3, GCLC, GCLM, GSS, LAP3, NPEPPS, ANPEP, GGCT, GGACT, GGTLC1